A KEGG organism pathway
Organism: Comamonas resistens (Prokaryotes > Bacteria > Betaproteobacteria > Comamonas)
Genes are placed on KEGG's reference pathway by orthology. The organism may not use every step.

[Reaction sequence 1]
(1) 3,4-Dihydroxyphenylacetate => 2-Hydroxy-5-carboxymethylmuconate semialdehyde. 3,4-Dihydroxyphenylacetate + Oxygen <=> 2-Hydroxy-5-carboxymethylmuconate semialdehyde (R03303, EC 1.13.11.15). Catalysed by 3,4-dihydroxyphenylacetate 2,3-dioxygenase: hpaD (QMY55_00325).
(2) 2-Hydroxy-5-carboxymethylmuconate semialdehyde => 5-Carboxymethyl-2-hydroxymuconate. 2-Hydroxy-5-carboxymethylmuconate semialdehyde + NAD+ + H2O <=> 5-Carboxymethyl-2-hydroxymuconate + NADH + H+ (R04418, EC 1.1.1.312, 1.2.1.60). Catalysed by 5-carboxymethyl-2-hydroxymuconic-semialdehyde dehydrogenase: hpaE (QMY55_00315); 2-hydroxy-4-carboxymuconate semialdehyde hemiacetal dehydrogenase: QMY55_10910.
(3) 5-Carboxymethyl-2-hydroxymuconate <=> 5-Carboxy-2-oxohept-3-enedioate (R04379, EC 5.3.3.10). Catalysed by 5-carboxymethyl-2-hydroxymuconate isomerase: QMY55_00330, QMY55_18845.
(4) 5-Carboxy-2-oxohept-3-enedioate => 2-Hydroxyhepta-2,4-dienedioate. 5-Carboxy-2-oxohept-3-enedioate <=> 2-Hydroxyhepta-2,4-dienedioate + CO2 (R04380, EC 4.1.1.68). Catalysed by 5-oxopent-3-ene-1,2,5-tricarboxylate decarboxylase / 2-hydroxyhepta-2,4-diene-1,7-dioate isomerase: QMY55_00305, QMY55_00310.
(5) 2-Hydroxyhepta-2,4-dienedioate => 2-Oxohept-3-enedioate. 2-Oxohept-3-enedioate <=> 2-Hydroxyhepta-2,4-dienedioate (R04134, EC 5.3.3.-). Catalysed by 5-oxopent-3-ene-1,2,5-tricarboxylate decarboxylase / 2-hydroxyhepta-2,4-diene-1,7-dioate isomerase: QMY55_00305, QMY55_00310.

[Reaction sequence 2 (genes listed for only part of it)]
(1) Catechol => 2-Hydroxymuconate semialdehyde. Reaction R00816. No gene is listed for this step.
(2) 2-Hydroxymuconate semialdehyde => 2-Hydroxymuconate. Reaction R02762. No gene is listed for this step.
(3) 2-Hydroxymuconate <=> gamma-Oxalocrotonate (R03966, EC 5.3.2.6). Catalysed by 4-oxalocrotonate tautomerase: QMY55_23195, QMY55_23200.
(4) gamma-Oxalocrotonate => 2-Hydroxy-2,4-pentadienoate. gamma-Oxalocrotonate <=> 2-Hydroxy-2,4-pentadienoate + CO2 (R02602, EC 4.1.1.77). Catalysed by 2-oxo-3-hexenedioate decarboxylase: QMY55_24790.
(5) 2-Hydroxy-2,4-pentadienoate => 4-Hydroxy-2-oxopentanoate. 2-Hydroxy-2,4-pentadienoate + H2O <=> 4-Hydroxy-2-oxopentanoate (R02601, EC 4.2.1.80). Catalysed by 2-keto-4-pentenoate hydratase: QMY55_00570; 2-oxopent-4-enoate/cis-2-oxohex-4-enoate hydratase: QMY55_07020.
(6) 4-Hydroxy-2-oxopentanoate => Pyruvate + Acetaldehyde. Acetaldehyde + Pyruvate <=> 4-Hydroxy-2-oxopentanoate (R00750, EC 4.1.3.39). Catalysed by 4-hydroxy-2-oxovalerate/4-hydroxy-2-oxohexanoate aldolase: dmpG (QMY55_07010).
(7) Acetaldehyde => Acetyl-CoA. Acetaldehyde + CoA + NAD+ <=> Acetyl-CoA + NADH + H+ (R00228, EC 1.2.1.10). Catalysed by acetaldehyde/propanal dehydrogenase: QMY55_07015.
(8) New starting compound: 4-Methylcatechol => 2-Hydroxy-5-methyl-cis,cis-muconic semialdehyde. Reaction R05295. No gene is listed for this step.
(9) 2-Hydroxy-5-methyl-cis,cis-muconic semialdehyde => 2-Hydroxy-5-methyl-cis,cis-muconate. Reaction R05353. No gene is listed for this step.
(10) 2-Hydroxy-5-methyl-cis,cis-muconate <=> 2-Oxo-5-methyl-cis-muconate (R05389, EC 5.3.2.6). Catalysed by 4-oxalocrotonate tautomerase: QMY55_23195, QMY55_23200.
(11) 2-Oxo-5-methyl-cis-muconate => 2-Hydroxy-cis-hex-2,4-dienoate. 2-Oxo-5-methyl-cis-muconate <=> 2-Hydroxy-cis-hex-2,4-dienoate + CO2 (R05374, EC 4.1.1.77). Catalysed by 2-oxo-3-hexenedioate decarboxylase: QMY55_24790.
(12) 2-Hydroxy-cis-hex-2,4-dienoate => 4-Hydroxy-2-oxohexanoic acid. 2-Hydroxy-cis-hex-2,4-dienoate + H2O <=> 4-Hydroxy-2-oxohexanoic acid (R05864, EC 4.2.1.132). Catalysed by 2-oxopent-4-enoate/cis-2-oxohex-4-enoate hydratase: QMY55_07020.
(13) 4-Hydroxy-2-oxohexanoic acid => Pyruvate + Propanal. Propanal + Pyruvate <=> 4-Hydroxy-2-oxohexanoic acid (R05298, EC 4.1.3.43). Catalysed by 4-hydroxy-2-oxovalerate/4-hydroxy-2-oxohexanoate aldolase: dmpG.
(14) Propanal => Propanoyl-CoA. Propanal + NAD+ + CoA <=> Propanoyl-CoA + NADH + H+ (R09097, EC 1.2.1.87). Catalysed by acetaldehyde/propanal dehydrogenase: QMY55_07015.

[Further reactions]
* trans-3-Hydroxycinnamate => trans-2,3-Dihydroxycinnamate. trans-3-Hydroxycinnamate + Oxygen + NADH + H+ <=> trans-2,3-Dihydroxycinnamate + H2O + NAD+ (R06787, EC 1.14.13.127). Catalysed by 3-(3-hydroxy-phenyl)propionate hydroxylase: QMY55_16295.
* p-Tolualdehyde => Toluate. p-Tolualdehyde + NADP+ + H2O <=> Toluate + NADPH + H+ (R05289, EC 1.2.1.28). Catalysed by benzaldehyde dehydrogenase (NAD): QMY55_06170, QMY55_06220.
* 2-Methylbenzaldehyde => o-Toluate. 2-Methylbenzaldehyde + NADP+ + H2O <=> o-Toluate + NADPH + H+ (R05663, EC 1.2.1.28). Catalysed by benzaldehyde dehydrogenase (NAD): QMY55_06170, QMY55_06220.
* 3-Methylbenzaldehyde => m-Methylbenzoate. 3-Methylbenzaldehyde + NADP+ + H2O <=> m-Methylbenzoate + NADPH + H+ (R05664, EC 1.2.1.28). Catalysed by benzaldehyde dehydrogenase (NAD): QMY55_06170, QMY55_06220.
* Benzaldehyde => Benzoate. Benzaldehyde + NAD+ + H2O <=> Benzoate + NADH + H+ (R01419, EC 1.2.1.28). Catalysed by benzaldehyde dehydrogenase (NAD): QMY55_06170, QMY55_06220.
* 4-Hydroxybenzoate => 3,4-Dihydroxybenzoate. 4-Hydroxybenzoate + Oxygen + NADPH + H+ <=> 3,4-Dihydroxybenzoate + NADP+ + H2O (R01298, EC 1.14.13.2). Catalysed by p-hydroxybenzoate 3-monooxygenase: pobA (QMY55_13145).
* 3-Hydroxybenzaldehyde => 3-Hydroxybenzoate. 3-Hydroxybenzaldehyde + NAD+ + H2O <=> 3-Hydroxybenzoate + NADH + H+ (R07667, EC 1.2.1.28). Catalysed by benzaldehyde dehydrogenase (NAD): QMY55_06170, QMY55_06220.
* 2-Hydroxy-5-carboxymethylmuconate semialdehyde => 5-Carboxymethyl-2-hydroxymuconate. 2-Hydroxy-5-carboxymethylmuconate semialdehyde + NADP+ + H2O <=> 5-Carboxymethyl-2-hydroxymuconate + NADPH + H+ (R04419, EC 1.1.1.312). Catalysed by 2-hydroxy-4-carboxymuconate semialdehyde hemiacetal dehydrogenase: QMY55_10910.
* 3,4-Dihydroxy-9,10-secoandrosta-1,3,5(10)-triene-9,17-dione => 3-Hydroxy-5,9,17-trioxo-4,5:9,10-disecoandrosta-1(10),2-dien-4-oate. 3,4-Dihydroxy-9,10-secoandrosta-1,3,5(10)-triene-9,17-dione + Oxygen <=> 3-Hydroxy-5,9,17-trioxo-4,5:9,10-disecoandrosta-1(10),2-dien-4-oate (R04597, EC 1.13.11.25). Catalysed by 3,4-dihydroxy-9,10-secoandrosta-1,3,5(10)-triene-9,17-dione 4,5-dioxygenase: QMY55_06795.
* 3-Hydroxy-5,9,17-trioxo-4,5:9,10-disecoandrosta-1(10),2-dien-4-oate => 3-[(3aS,4S,7aS)-7a-Methyl-1,5-dioxo-octahydro-1H-inden-4-yl]propanoate. 3-Hydroxy-5,9,17-trioxo-4,5:9,10-disecoandrosta-1(10),2-dien-4-oate + H2O <=> 3-[(3aS,4S,7aS)-7a-Methyl-1,5-dioxo-octahydro-1H-inden-4-yl]propanoate + (2Z,4Z)-2-Hydroxyhexa-2,4-dienoate (R09883, EC 3.7.1.17). Catalysed by 4,5:9,10-diseco-3-hydroxy-5,9,17-trioxoandrosta-1(10),2-diene-4-oate hydrolase: QMY55_07025.
* 3-(3-Hydroxyphenyl)propanoic acid => 3-(2,3-Dihydroxyphenyl)propanoate. 3-(3-Hydroxyphenyl)propanoic acid + Oxygen + NADH + H+ <=> 3-(2,3-Dihydroxyphenyl)propanoate + H2O + NAD+ (R06786, EC 1.14.13.127). Catalysed by 3-(3-hydroxy-phenyl)propionate hydroxylase: QMY55_16295.
* 1-Hydroxymethylnaphthalene => 1-Naphthaldehyde. 1-Hydroxymethylnaphthalene + NAD+ <=> 1-Naphthaldehyde + NADH + H+ (R06917, EC 1.1.1.1). Catalysed by S-(hydroxymethyl)glutathione dehydrogenase / alcohol dehydrogenase: QMY55_16700; alcohol dehydrogenase, propanol-preferring: adhP (QMY55_21090).
* (2-Naphthyl)methanol => 2-Naphthaldehyde. (2-Naphthyl)methanol + NAD+ <=> 2-Naphthaldehyde + NADH + H+ (R06927, EC 1.1.1.1). Catalysed by S-(hydroxymethyl)glutathione dehydrogenase / alcohol dehydrogenase: QMY55_16700; alcohol dehydrogenase, propanol-preferring: adhP.

Name of this pathway: Degradation of aromatic compounds - Comamonas resistens
KEGG pathway crj01220
Class: Pathway map

[Modules complete in this genome]
* Homoprotocatechuate degradation, homoprotocatechuate => 2-oxohept-3-enedioate (M00533)
